Cardiolipin Biosynthesis CL(20:4(5Z,8Z,11Z,14Z)/16:1(9Z)/20:4(5Z,8Z,11Z,14Z)/18:1(9Z)) (SMP0079797, PW080813)

Organism: Bos taurus
Category: Metabolite Pathway / Metabolic
Propagated by homology from SMP0029599

Description
Cardiolipin (CL) is an important component of the inner mitochondrial membrane where it constitutes about 20% of the total lipid composition. It is essential for the optimal function of numerous enzymes that are involved in mitochondrial energy metabolism. (Wikipedia) Cardiolipin biosynthesis occurs mainly in the mitochondria, but there also exists an alternative synthesis route for CDP-diacylglycerol that takes place in the endoplasmic reticulum. This second route may supplement this pathway. All membrane-localized enzymes are coloured dark green in the image. First, dihydroxyacetone phosphate (or glycerone phosphate) from glycolysis is used by the cytosolic enzyme glycerol-3-phosphate dehydrogenase [NAD(+)] to synthesize sn-glycerol 3-phosphate. Second, the mitochondrial outer membrane enzyme glycerol-3-phosphate acyltransferase esterifies an acyl-group to the sn-1 position of sn-glycerol 3-phosphate to form 1-acyl-sn-glycerol 3-phosphate (lysophosphatidic acid or LPA). Third, the enzyme 1-acyl-sn-glycerol-3-phosphate acyltransferase converts LPA into phosphatidic acid (PA or 1,2-diacyl-sn-glycerol 3-phosphate) by esterifying an acyl-group to the sn-2 position of the glycerol backbone. PA is then transferred to the inner mitochondrial membrane to continue cardiolipin synthesis. Fourth, magnesium-dependent phosphatidate cytidylyltransferase catalyzes the conversion of PA into CDP-diacylglycerol. Fifth, CDP-diacylglycerol--glycerol-3-phosphate 3-phosphatidyltransferase synthesizes phosphatidylglycerophosphate (PGP). Sixth, phosphatidylglycerophosphatase and protein-tyrosine phosphatase dephosphorylates PGP to form phosphatidylglycerol (PG). Last, cardiolipin synthase catalyzes the synthesis of cardiolipin by transferring a phosphatidyl group from a second CDP-diacylglycerol to PG. It requires a divalent metal cation cofactor.

Proteins
Glycerol-3-phosphate dehydrogenase [NAD(+)], cytoplasmic (GPD1, Q5EA88); Phosphatidate cytidylyltransferase 2 (CDS2, A0JNC1); Dihydroxyacetone phosphate acyltransferase (GNPAT, A4IF87); CDP-diacylglycerol--glycerol-3-phosphate 3-phosphatidyltransferase, mitochondrial (PGS1, Q2KJ28); CRLS1 protein (CRLS1, A5PJS7); Protein tyrosine phosphatase, mitochondrial 1 (PTPMT1, Q2NKZ7); 1-acyl-sn-glycerol-3-phosphate acyltransferase delta (AGPAT4, Q5E9R2)

Metabolites
Arachidonyl-CoA; CDP-DG(20:4(5Z,8Z,11Z,14Z)/16:1(9Z)); CDP-DG(20:4(5Z,8Z,11Z,14Z)/18:1(9Z)); CL(20:4(5Z,8Z,11Z,14Z)/16:1(9Z)/20:4(5Z,8Z,11Z,14Z)/18:1(9Z)); Coenzyme A; Cytidine monophosphate; Cytidine triphosphate; Dihydroxyacetone phosphate; Glycerol 3-phosphate; Hydrogen Ion; LPA(20:4(5Z,8Z,11Z,14Z)/0:0); NAD; NADH; PA(20:4(5Z,8Z,11Z,14Z)/16:1(9Z)); PG(20:4(5Z,8Z,11Z,14Z)/16:1(9Z)); PGP(20:4(5Z,8Z,11Z,14Z)/16:1(9Z)); Palmitoleyl-CoA; Phosphate; Pyrophosphate; Water

Reactions
1. NADH + Dihydroxyacetone phosphate + Hydrogen Ion => NAD + Glycerol 3-phosphate; enzyme: Glycerol-3-phosphate dehydrogenase [NAD(+)], cytoplasmic (GPD1)
2. Arachidonyl-CoA + Glycerol 3-phosphate => Coenzyme A + LPA(20:4(5Z,8Z,11Z,14Z)/0:0); enzyme: Dihydroxyacetone phosphate acyltransferase (GNPAT)
3. LPA(20:4(5Z,8Z,11Z,14Z)/0:0) + Palmitoleyl-CoA => Coenzyme A + PA(20:4(5Z,8Z,11Z,14Z)/16:1(9Z)); enzyme: 1-acyl-sn-glycerol-3-phosphate acyltransferase delta (AGPAT4)
4. Transport: PA(20:4(5Z,8Z,11Z,14Z)/16:1(9Z)) [Mitochondrial Outer Membrane] => PA(20:4(5Z,8Z,11Z,14Z)/16:1(9Z)) [Mitochondrial Inner Membrane]
5. Cytidine triphosphate + PA(20:4(5Z,8Z,11Z,14Z)/16:1(9Z)) => Pyrophosphate + CDP-DG(20:4(5Z,8Z,11Z,14Z)/16:1(9Z)); enzyme: Phosphatidate cytidylyltransferase 2 (CDS2); EC 2.7.7.41
6. Glycerol 3-phosphate + CDP-DG(20:4(5Z,8Z,11Z,14Z)/16:1(9Z)) => Cytidine monophosphate + PGP(20:4(5Z,8Z,11Z,14Z)/16:1(9Z)); enzyme: CDP-diacylglycerol--glycerol-3-phosphate 3-phosphatidyltransferase, mitochondrial (PGS1); EC 2.7.8.5
7. Water + PGP(20:4(5Z,8Z,11Z,14Z)/16:1(9Z)) => PG(20:4(5Z,8Z,11Z,14Z)/16:1(9Z)) + Phosphate; enzyme: Protein tyrosine phosphatase, mitochondrial 1 (PTPMT1)
8. CDP-DG(20:4(5Z,8Z,11Z,14Z)/18:1(9Z)) + PG(20:4(5Z,8Z,11Z,14Z)/16:1(9Z)) => Cytidine monophosphate + CL(20:4(5Z,8Z,11Z,14Z)/16:1(9Z)/20:4(5Z,8Z,11Z,14Z)/18:1(9Z)); enzyme: CRLS1 protein (CRLS1)

Linked pathways
Glycolysis via Dihydroxyacetone phosphate

References
PMID 22409430, PMID 16305752, PMID 19393038